One subsystem of RBA model of The Consensus Genome-Scale Metabolic Model of Yeast (SchubertP/DeleteriousGenes), a genome-scale metabolic model of Saccharomyces cerevisiae S288C: 548 reactions and 29 genes (part 4 of 6).

- palmitoleoyl-CoA(4-) [endoplasmic reticulum membrane] + diglyceride (1-16:1, 2-18:1) [endoplasmic reticulum membrane] => CoA [endoplasmic reticulum membrane] + triglyceride (1-16:1, 2-18:1, 3-16:1) [endoplasmic reticulum membrane] + fwd efficiency r_2379_iso1_enzyme [cytoplasm]. diacylglycerol acyltransferase (1-16:1, 2-18:1, 3-16:1), ER membrane (iso1) (EC 2.3.1.20, 2.3.1.22, 2.3.1.26), encoded by ARE1 [YCR048W]. PMID 22345606.
- palmitoleoyl-CoA(4-) [endoplasmic reticulum membrane] + diglyceride (1-16:1, 2-18:1) [endoplasmic reticulum membrane] => CoA [endoplasmic reticulum membrane] + triglyceride (1-16:1, 2-18:1, 3-16:1) [endoplasmic reticulum membrane] + fwd efficiency r_2379_iso2_enzyme [cytoplasm]. diacylglycerol acyltransferase (1-16:1, 2-18:1, 3-16:1), ER membrane (iso2) (EC 2.3.1.20, 2.3.1.22, 2.3.1.26), encoded by ARE2 [YNR019W]. PMID 22345606.
- palmitoleoyl-CoA(4-) [endoplasmic reticulum membrane] + diglyceride (1-16:1, 2-18:1) [endoplasmic reticulum membrane] => CoA [endoplasmic reticulum membrane] + triglyceride (1-16:1, 2-18:1, 3-16:1) [endoplasmic reticulum membrane] + fwd efficiency r_2379_iso3_enzyme [cytoplasm]. diacylglycerol acyltransferase (1-16:1, 2-18:1, 3-16:1), ER membrane (iso3) (EC 2.3.1.20, 2.3.1.22, 2.3.1.26), encoded by DGA1 [YOR245C]. PMID 22345606.
- stearoyl-CoA [endoplasmic reticulum membrane] + diglyceride (1-16:1, 2-18:1) [endoplasmic reticulum membrane] => CoA [endoplasmic reticulum membrane] + triglyceride (1-16:1, 2-18:1, 3-18:0) [endoplasmic reticulum membrane] + fwd efficiency r_2387_iso1_enzyme [cytoplasm]. diacylglycerol acyltransferase (1-16:1, 2-18:1, 3-18:0), ER membrane (iso1) (EC 2.3.1.20, 2.3.1.22, 2.3.1.26), encoded by ARE1 [YCR048W]. PMID 22345606.
- stearoyl-CoA [endoplasmic reticulum membrane] + diglyceride (1-16:1, 2-18:1) [endoplasmic reticulum membrane] => CoA [endoplasmic reticulum membrane] + triglyceride (1-16:1, 2-18:1, 3-18:0) [endoplasmic reticulum membrane] + fwd efficiency r_2387_iso2_enzyme [cytoplasm]. diacylglycerol acyltransferase (1-16:1, 2-18:1, 3-18:0), ER membrane (iso2) (EC 2.3.1.20, 2.3.1.22, 2.3.1.26), encoded by ARE2 [YNR019W]. PMID 22345606.
- stearoyl-CoA [endoplasmic reticulum membrane] + diglyceride (1-16:1, 2-18:1) [endoplasmic reticulum membrane] => CoA [endoplasmic reticulum membrane] + triglyceride (1-16:1, 2-18:1, 3-18:0) [endoplasmic reticulum membrane] + fwd efficiency r_2387_iso3_enzyme [cytoplasm]. diacylglycerol acyltransferase (1-16:1, 2-18:1, 3-18:0), ER membrane (iso3) (EC 2.3.1.20, 2.3.1.22, 2.3.1.26), encoded by DGA1 [YOR245C]. PMID 22345606.
- oleoyl-CoA [endoplasmic reticulum membrane] + diglyceride (1-16:1, 2-18:1) [endoplasmic reticulum membrane] => CoA [endoplasmic reticulum membrane] + triglyceride (1-16:1, 2-18:1, 3-18:1) [endoplasmic reticulum membrane] + fwd efficiency r_2395_iso1_enzyme [cytoplasm]. diacylglycerol acyltransferase (1-16:1, 2-18:1, 3-18:1), ER membrane (iso1) (EC 2.3.1.20, 2.3.1.22, 2.3.1.26), encoded by ARE1 [YCR048W]. PMID 22345606.
- oleoyl-CoA [endoplasmic reticulum membrane] + diglyceride (1-16:1, 2-18:1) [endoplasmic reticulum membrane] => CoA [endoplasmic reticulum membrane] + triglyceride (1-16:1, 2-18:1, 3-18:1) [endoplasmic reticulum membrane] + fwd efficiency r_2395_iso2_enzyme [cytoplasm]. diacylglycerol acyltransferase (1-16:1, 2-18:1, 3-18:1), ER membrane (iso2) (EC 2.3.1.20, 2.3.1.22, 2.3.1.26), encoded by ARE2 [YNR019W]. PMID 22345606.
- oleoyl-CoA [endoplasmic reticulum membrane] + diglyceride (1-16:1, 2-18:1) [endoplasmic reticulum membrane] => CoA [endoplasmic reticulum membrane] + triglyceride (1-16:1, 2-18:1, 3-18:1) [endoplasmic reticulum membrane] + fwd efficiency r_2395_iso3_enzyme [cytoplasm]. diacylglycerol acyltransferase (1-16:1, 2-18:1, 3-18:1), ER membrane (iso3) (EC 2.3.1.20, 2.3.1.22, 2.3.1.26), encoded by DGA1 [YOR245C]. PMID 22345606.
- oleoyl-CoA [endoplasmic reticulum membrane] + 1-acyl-sn-glycerol 3-phosphate (16:1) [endoplasmic reticulum membrane] => CoA [endoplasmic reticulum membrane] + phosphatidate (1-16:1, 2-18:1) [endoplasmic reticulum membrane] + fwd efficiency r_2335_iso2_enzyme [cytoplasm]. 1-acyl-sn-glycerol-3-phosphate acyltransferase (1-16:1, 2-18:1), ER membrane (iso2) (EC 2.3.1.23, 2.3.1.51), encoded by LOA1 [YPR139C]. PMID 22345606.
- 2 H+ [endoplasmic reticulum membrane] + palmitoleoyl-CoA(4-) [endoplasmic reticulum membrane] + glycerol 3-phosphate [endoplasmic reticulum membrane] => CoA [endoplasmic reticulum membrane] + 1-acyl-sn-glycerol 3-phosphate (16:1) [endoplasmic reticulum membrane] + fwd efficiency r_2309_iso2_enzyme [cytoplasm]. glycerol-3-phosphate acyltransferase (16:1), ER membrane (iso2) (EC 2.3.1.15, 2.3.1.42), encoded by GPT2 [YKR067W]. PMID 22345606.
- 2 H+ [endoplasmic reticulum membrane] + stearoyl-CoA [endoplasmic reticulum membrane] + glycerol 3-phosphate [endoplasmic reticulum membrane] => CoA [endoplasmic reticulum membrane] + 1-acyl-sn-glycerol 3-phosphate (18:0) [endoplasmic reticulum membrane] + fwd efficiency r_2310_iso1_enzyme [cytoplasm]. glycerol-3-phosphate acyltransferase (18:0), ER membrane (iso1) (EC 2.3.1.15, 2.3.1.42), encoded by SCT1 [YBL011W]. PMID 22345606.
- palmitoleoyl-CoA(4-) [endoplasmic reticulum membrane] + 1-acyl-sn-glycerol 3-phosphate (18:0) [endoplasmic reticulum membrane] => CoA [endoplasmic reticulum membrane] + phosphatidate (1-18:0, 2-16:1) [endoplasmic reticulum membrane] + fwd efficiency r_2336_enzyme [cytoplasm]. 1-acyl-sn-glycerol-3-phosphate acyltransferase (1-18:0, 2-16:1), ER membrane (EC 2.3.1.23, 2.3.1.51), encoded by ALE1 [YOR175C]. PMID 22345606.
- H2O [endoplasmic reticulum membrane] + phosphatidate (1-18:0, 2-16:1) [endoplasmic reticulum membrane] => 2 H+ [endoplasmic reticulum membrane] + phosphate [endoplasmic reticulum membrane] + diglyceride (1-18:0, 2-16:1) [endoplasmic reticulum membrane] + fwd efficiency r_2348_enzyme [cytoplasm]. PA phosphatase (1-18:0, 2-16:1), ER membrane (EC 3.1.3.4), encoded by PAH1 [YMR165C]. PMID 22345606.
- palmitoyl-CoA [endoplasmic reticulum membrane] + diglyceride (1-18:0, 2-16:1) [endoplasmic reticulum membrane] => CoA [endoplasmic reticulum membrane] + triglyceride (1-18:0, 2-16:1, 3-16:0) [endoplasmic reticulum membrane] + fwd efficiency r_2372_iso1_enzyme [cytoplasm]. diacylglycerol acyltransferase (1-18:0, 2-16:1, 3-16:0), ER membrane (iso1) (EC 2.3.1.20, 2.3.1.22, 2.3.1.26), encoded by ARE1 [YCR048W]. PMID 22345606.
- palmitoyl-CoA [endoplasmic reticulum membrane] + diglyceride (1-18:0, 2-16:1) [endoplasmic reticulum membrane] => CoA [endoplasmic reticulum membrane] + triglyceride (1-18:0, 2-16:1, 3-16:0) [endoplasmic reticulum membrane] + fwd efficiency r_2372_iso2_enzyme [cytoplasm]. diacylglycerol acyltransferase (1-18:0, 2-16:1, 3-16:0), ER membrane (iso2) (EC 2.3.1.20, 2.3.1.22, 2.3.1.26), encoded by ARE2 [YNR019W]. PMID 22345606.
- palmitoyl-CoA [endoplasmic reticulum membrane] + diglyceride (1-18:0, 2-16:1) [endoplasmic reticulum membrane] => CoA [endoplasmic reticulum membrane] + triglyceride (1-18:0, 2-16:1, 3-16:0) [endoplasmic reticulum membrane] + fwd efficiency r_2372_iso3_enzyme [cytoplasm]. diacylglycerol acyltransferase (1-18:0, 2-16:1, 3-16:0), ER membrane (iso3) (EC 2.3.1.20, 2.3.1.22, 2.3.1.26), encoded by DGA1 [YOR245C]. PMID 22345606.
- palmitoleoyl-CoA(4-) [endoplasmic reticulum membrane] + diglyceride (1-18:0, 2-16:1) [endoplasmic reticulum membrane] => CoA [endoplasmic reticulum membrane] + triglyceride (1-18:0, 2-16:1, 3-16:1) [endoplasmic reticulum membrane] + fwd efficiency r_2380_iso1_enzyme [cytoplasm]. diacylglycerol acyltransferase (1-18:0, 2-16:1, 3-16:1), ER membrane (iso1) (EC 2.3.1.20, 2.3.1.22, 2.3.1.26), encoded by ARE1 [YCR048W]. PMID 22345606.
- palmitoleoyl-CoA(4-) [endoplasmic reticulum membrane] + diglyceride (1-18:0, 2-16:1) [endoplasmic reticulum membrane] => CoA [endoplasmic reticulum membrane] + triglyceride (1-18:0, 2-16:1, 3-16:1) [endoplasmic reticulum membrane] + fwd efficiency r_2380_iso2_enzyme [cytoplasm]. diacylglycerol acyltransferase (1-18:0, 2-16:1, 3-16:1), ER membrane (iso2) (EC 2.3.1.20, 2.3.1.22, 2.3.1.26), encoded by ARE2 [YNR019W]. PMID 22345606.
- palmitoleoyl-CoA(4-) [endoplasmic reticulum membrane] + diglyceride (1-18:0, 2-16:1) [endoplasmic reticulum membrane] => CoA [endoplasmic reticulum membrane] + triglyceride (1-18:0, 2-16:1, 3-16:1) [endoplasmic reticulum membrane] + fwd efficiency r_2380_iso3_enzyme [cytoplasm]. diacylglycerol acyltransferase (1-18:0, 2-16:1, 3-16:1), ER membrane (iso3) (EC 2.3.1.20, 2.3.1.22, 2.3.1.26), encoded by DGA1 [YOR245C]. PMID 22345606.
- stearoyl-CoA [endoplasmic reticulum membrane] + diglyceride (1-18:0, 2-16:1) [endoplasmic reticulum membrane] => CoA [endoplasmic reticulum membrane] + triglyceride (1-18:0, 2-16:1, 3-18:0) [endoplasmic reticulum membrane] + fwd efficiency r_2388_iso1_enzyme [cytoplasm]. diacylglycerol acyltransferase (1-18:0, 2-16:1, 3-18:0), ER membrane (iso1) (EC 2.3.1.20, 2.3.1.22, 2.3.1.26), encoded by ARE1 [YCR048W]. PMID 22345606.
- stearoyl-CoA [endoplasmic reticulum membrane] + diglyceride (1-18:0, 2-16:1) [endoplasmic reticulum membrane] => CoA [endoplasmic reticulum membrane] + triglyceride (1-18:0, 2-16:1, 3-18:0) [endoplasmic reticulum membrane] + fwd efficiency r_2388_iso2_enzyme [cytoplasm]. diacylglycerol acyltransferase (1-18:0, 2-16:1, 3-18:0), ER membrane (iso2) (EC 2.3.1.20, 2.3.1.22, 2.3.1.26), encoded by ARE2 [YNR019W]. PMID 22345606.
- stearoyl-CoA [endoplasmic reticulum membrane] + diglyceride (1-18:0, 2-16:1) [endoplasmic reticulum membrane] => CoA [endoplasmic reticulum membrane] + triglyceride (1-18:0, 2-16:1, 3-18:0) [endoplasmic reticulum membrane] + fwd efficiency r_2388_iso3_enzyme [cytoplasm]. diacylglycerol acyltransferase (1-18:0, 2-16:1, 3-18:0), ER membrane (iso3) (EC 2.3.1.20, 2.3.1.22, 2.3.1.26), encoded by DGA1 [YOR245C]. PMID 22345606.
- oleoyl-CoA [endoplasmic reticulum membrane] + diglyceride (1-18:0, 2-16:1) [endoplasmic reticulum membrane] => CoA [endoplasmic reticulum membrane] + triglyceride (1-18:0, 2-16:1, 3-18:1) [endoplasmic reticulum membrane] + fwd efficiency r_2396_iso1_enzyme [cytoplasm]. diacylglycerol acyltransferase (1-18:0, 2-16:1, 3-18:1), ER membrane (iso1) (EC 2.3.1.20, 2.3.1.22, 2.3.1.26), encoded by ARE1 [YCR048W]. PMID 22345606.
- oleoyl-CoA [endoplasmic reticulum membrane] + diglyceride (1-18:0, 2-16:1) [endoplasmic reticulum membrane] => CoA [endoplasmic reticulum membrane] + triglyceride (1-18:0, 2-16:1, 3-18:1) [endoplasmic reticulum membrane] + fwd efficiency r_2396_iso2_enzyme [cytoplasm]. diacylglycerol acyltransferase (1-18:0, 2-16:1, 3-18:1), ER membrane (iso2) (EC 2.3.1.20, 2.3.1.22, 2.3.1.26), encoded by ARE2 [YNR019W]. PMID 22345606.
- oleoyl-CoA [endoplasmic reticulum membrane] + diglyceride (1-18:0, 2-16:1) [endoplasmic reticulum membrane] => CoA [endoplasmic reticulum membrane] + triglyceride (1-18:0, 2-16:1, 3-18:1) [endoplasmic reticulum membrane] + fwd efficiency r_2396_iso3_enzyme [cytoplasm]. diacylglycerol acyltransferase (1-18:0, 2-16:1, 3-18:1), ER membrane (iso3) (EC 2.3.1.20, 2.3.1.22, 2.3.1.26), encoded by DGA1 [YOR245C]. PMID 22345606.
- oleoyl-CoA [endoplasmic reticulum membrane] + 1-acyl-sn-glycerol 3-phosphate (18:0) [endoplasmic reticulum membrane] => CoA [endoplasmic reticulum membrane] + phosphatidate (1-18:0, 2-18:1) [endoplasmic reticulum membrane] + fwd efficiency r_2337_iso1_enzyme [cytoplasm]. 1-acyl-sn-glycerol-3-phosphate acyltransferase (1-18:0, 2-18:1), ER membrane (iso1) (EC 2.3.1.23, 2.3.1.51), encoded by ALE1 [YOR175C]. PMID 22345606.
- H2O [endoplasmic reticulum membrane] + phosphatidate (1-18:0, 2-18:1) [endoplasmic reticulum membrane] => 2 H+ [endoplasmic reticulum membrane] + phosphate [endoplasmic reticulum membrane] + diglyceride (1-18:0, 2-18:1) [endoplasmic reticulum membrane] + fwd efficiency r_2349_enzyme [cytoplasm]. PA phosphatase (1-18:0, 2-18:1), ER membrane (EC 3.1.3.4), encoded by PAH1 [YMR165C]. PMID 22345606.
- palmitoyl-CoA [endoplasmic reticulum membrane] + diglyceride (1-18:0, 2-18:1) [endoplasmic reticulum membrane] => CoA [endoplasmic reticulum membrane] + triglyceride (1-18:0, 2-18:1, 3-16:0) [endoplasmic reticulum membrane] + fwd efficiency r_2373_iso1_enzyme [cytoplasm]. diacylglycerol acyltransferase (1-18:0, 2-18:1, 3-16:0), ER membrane (iso1) (EC 2.3.1.20, 2.3.1.22, 2.3.1.26), encoded by ARE1 [YCR048W]. PMID 22345606.
- palmitoyl-CoA [endoplasmic reticulum membrane] + diglyceride (1-18:0, 2-18:1) [endoplasmic reticulum membrane] => CoA [endoplasmic reticulum membrane] + triglyceride (1-18:0, 2-18:1, 3-16:0) [endoplasmic reticulum membrane] + fwd efficiency r_2373_iso2_enzyme [cytoplasm]. diacylglycerol acyltransferase (1-18:0, 2-18:1, 3-16:0), ER membrane (iso2) (EC 2.3.1.20, 2.3.1.22, 2.3.1.26), encoded by ARE2 [YNR019W]. PMID 22345606.
- palmitoyl-CoA [endoplasmic reticulum membrane] + diglyceride (1-18:0, 2-18:1) [endoplasmic reticulum membrane] => CoA [endoplasmic reticulum membrane] + triglyceride (1-18:0, 2-18:1, 3-16:0) [endoplasmic reticulum membrane] + fwd efficiency r_2373_iso3_enzyme [cytoplasm]. diacylglycerol acyltransferase (1-18:0, 2-18:1, 3-16:0), ER membrane (iso3) (EC 2.3.1.20, 2.3.1.22, 2.3.1.26), encoded by DGA1 [YOR245C]. PMID 22345606.
- palmitoleoyl-CoA(4-) [endoplasmic reticulum membrane] + diglyceride (1-18:0, 2-18:1) [endoplasmic reticulum membrane] => CoA [endoplasmic reticulum membrane] + triglyceride (1-18:0, 2-18:1, 3-16:1) [endoplasmic reticulum membrane] + fwd efficiency r_2381_iso1_enzyme [cytoplasm]. diacylglycerol acyltransferase (1-18:0, 2-18:1, 3-16:1), ER membrane (iso1) (EC 2.3.1.20, 2.3.1.22, 2.3.1.26), encoded by ARE1 [YCR048W]. PMID 22345606.
- palmitoleoyl-CoA(4-) [endoplasmic reticulum membrane] + diglyceride (1-18:0, 2-18:1) [endoplasmic reticulum membrane] => CoA [endoplasmic reticulum membrane] + triglyceride (1-18:0, 2-18:1, 3-16:1) [endoplasmic reticulum membrane] + fwd efficiency r_2381_iso2_enzyme [cytoplasm]. diacylglycerol acyltransferase (1-18:0, 2-18:1, 3-16:1), ER membrane (iso2) (EC 2.3.1.20, 2.3.1.22, 2.3.1.26), encoded by ARE2 [YNR019W]. PMID 22345606.
- palmitoleoyl-CoA(4-) [endoplasmic reticulum membrane] + diglyceride (1-18:0, 2-18:1) [endoplasmic reticulum membrane] => CoA [endoplasmic reticulum membrane] + triglyceride (1-18:0, 2-18:1, 3-16:1) [endoplasmic reticulum membrane] + fwd efficiency r_2381_iso3_enzyme [cytoplasm]. diacylglycerol acyltransferase (1-18:0, 2-18:1, 3-16:1), ER membrane (iso3) (EC 2.3.1.20, 2.3.1.22, 2.3.1.26), encoded by DGA1 [YOR245C]. PMID 22345606.
- stearoyl-CoA [endoplasmic reticulum membrane] + diglyceride (1-18:0, 2-18:1) [endoplasmic reticulum membrane] => CoA [endoplasmic reticulum membrane] + triglyceride (1-18:0, 2-18:1, 3-18:0) [endoplasmic reticulum membrane] + fwd efficiency r_2389_iso1_enzyme [cytoplasm]. diacylglycerol acyltransferase (1-18:0, 2-18:1, 3-18:0), ER membrane (iso1) (EC 2.3.1.20, 2.3.1.22, 2.3.1.26), encoded by ARE1 [YCR048W]. PMID 22345606.
- stearoyl-CoA [endoplasmic reticulum membrane] + diglyceride (1-18:0, 2-18:1) [endoplasmic reticulum membrane] => CoA [endoplasmic reticulum membrane] + triglyceride (1-18:0, 2-18:1, 3-18:0) [endoplasmic reticulum membrane] + fwd efficiency r_2389_iso2_enzyme [cytoplasm]. diacylglycerol acyltransferase (1-18:0, 2-18:1, 3-18:0), ER membrane (iso2) (EC 2.3.1.20, 2.3.1.22, 2.3.1.26), encoded by ARE2 [YNR019W]. PMID 22345606.
- stearoyl-CoA [endoplasmic reticulum membrane] + diglyceride (1-18:0, 2-18:1) [endoplasmic reticulum membrane] => CoA [endoplasmic reticulum membrane] + triglyceride (1-18:0, 2-18:1, 3-18:0) [endoplasmic reticulum membrane] + fwd efficiency r_2389_iso3_enzyme [cytoplasm]. diacylglycerol acyltransferase (1-18:0, 2-18:1, 3-18:0), ER membrane (iso3) (EC 2.3.1.20, 2.3.1.22, 2.3.1.26), encoded by DGA1 [YOR245C]. PMID 22345606.
- oleoyl-CoA [endoplasmic reticulum membrane] + diglyceride (1-18:0, 2-18:1) [endoplasmic reticulum membrane] => CoA [endoplasmic reticulum membrane] + triglyceride (1-18:0, 2-18:1, 3-18:1) [endoplasmic reticulum membrane] + fwd efficiency r_2397_iso1_enzyme [cytoplasm]. diacylglycerol acyltransferase (1-18:0, 2-18:1, 3-18:1), ER membrane (iso1) (EC 2.3.1.20, 2.3.1.22, 2.3.1.26), encoded by ARE1 [YCR048W]. PMID 22345606.
- oleoyl-CoA [endoplasmic reticulum membrane] + diglyceride (1-18:0, 2-18:1) [endoplasmic reticulum membrane] => CoA [endoplasmic reticulum membrane] + triglyceride (1-18:0, 2-18:1, 3-18:1) [endoplasmic reticulum membrane] + fwd efficiency r_2397_iso2_enzyme [cytoplasm]. diacylglycerol acyltransferase (1-18:0, 2-18:1, 3-18:1), ER membrane (iso2) (EC 2.3.1.20, 2.3.1.22, 2.3.1.26), encoded by ARE2 [YNR019W]. PMID 22345606.
- oleoyl-CoA [endoplasmic reticulum membrane] + diglyceride (1-18:0, 2-18:1) [endoplasmic reticulum membrane] => CoA [endoplasmic reticulum membrane] + triglyceride (1-18:0, 2-18:1, 3-18:1) [endoplasmic reticulum membrane] + fwd efficiency r_2397_iso3_enzyme [cytoplasm]. diacylglycerol acyltransferase (1-18:0, 2-18:1, 3-18:1), ER membrane (iso3) (EC 2.3.1.20, 2.3.1.22, 2.3.1.26), encoded by DGA1 [YOR245C]. PMID 22345606.
- oleoyl-CoA [endoplasmic reticulum membrane] + 1-acyl-sn-glycerol 3-phosphate (18:0) [endoplasmic reticulum membrane] => CoA [endoplasmic reticulum membrane] + phosphatidate (1-18:0, 2-18:1) [endoplasmic reticulum membrane] + fwd efficiency r_2337_iso2_enzyme [cytoplasm]. 1-acyl-sn-glycerol-3-phosphate acyltransferase (1-18:0, 2-18:1), ER membrane (iso2) (EC 2.3.1.23, 2.3.1.51), encoded by LOA1 [YPR139C]. PMID 22345606.
- 2 H+ [endoplasmic reticulum membrane] + stearoyl-CoA [endoplasmic reticulum membrane] + glycerol 3-phosphate [endoplasmic reticulum membrane] => CoA [endoplasmic reticulum membrane] + 1-acyl-sn-glycerol 3-phosphate (18:0) [endoplasmic reticulum membrane] + fwd efficiency r_2310_iso2_enzyme [cytoplasm]. glycerol-3-phosphate acyltransferase (18:0), ER membrane (iso2) (EC 2.3.1.15, 2.3.1.42), encoded by GPT2 [YKR067W]. PMID 22345606.
- 2 H+ [endoplasmic reticulum membrane] + oleoyl-CoA [endoplasmic reticulum membrane] + glycerol 3-phosphate [endoplasmic reticulum membrane] => CoA [endoplasmic reticulum membrane] + 1-acyl-sn-glycerol 3-phosphate (18:1) [endoplasmic reticulum membrane] + fwd efficiency r_2311_iso1_enzyme [cytoplasm]. glycerol-3-phosphate acyltransferase (18:1), ER membrane (iso1) (EC 2.3.1.15, 2.3.1.42), encoded by SCT1 [YBL011W]. PMID 22345606.
- palmitoleoyl-CoA(4-) [endoplasmic reticulum membrane] + 1-acyl-sn-glycerol 3-phosphate (18:1) [endoplasmic reticulum membrane] => CoA [endoplasmic reticulum membrane] + phosphatidate (1-18:1, 2-16:1) [endoplasmic reticulum membrane] + fwd efficiency r_2338_enzyme [cytoplasm]. 1-acyl-sn-glycerol-3-phosphate acyltransferase (1-18:1, 2-16:1), ER membrane (EC 2.3.1.23, 2.3.1.51), encoded by ALE1 [YOR175C]. PMID 22345606.
- H2O [endoplasmic reticulum membrane] + phosphatidate (1-18:1, 2-16:1) [endoplasmic reticulum membrane] => 2 H+ [endoplasmic reticulum membrane] + phosphate [endoplasmic reticulum membrane] + diglyceride (1-18:1, 2-16:1) [endoplasmic reticulum membrane] + fwd efficiency r_2350_enzyme [cytoplasm]. PA phosphatase (1-18:1, 2-16:1), ER membrane (EC 3.1.3.4), encoded by PAH1 [YMR165C]. PMID 22345606.
- palmitoyl-CoA [endoplasmic reticulum membrane] + diglyceride (1-18:1, 2-16:1) [endoplasmic reticulum membrane] => CoA [endoplasmic reticulum membrane] + triglyceride (1-18:1, 2-16:1, 3-16:0) [endoplasmic reticulum membrane] + fwd efficiency r_2374_iso1_enzyme [cytoplasm]. diacylglycerol acyltransferase (1-18:1, 2-16:1, 3-16:0), ER membrane (iso1) (EC 2.3.1.20, 2.3.1.22, 2.3.1.26), encoded by ARE1 [YCR048W]. PMID 22345606.
- palmitoyl-CoA [endoplasmic reticulum membrane] + diglyceride (1-18:1, 2-16:1) [endoplasmic reticulum membrane] => CoA [endoplasmic reticulum membrane] + triglyceride (1-18:1, 2-16:1, 3-16:0) [endoplasmic reticulum membrane] + fwd efficiency r_2374_iso2_enzyme [cytoplasm]. diacylglycerol acyltransferase (1-18:1, 2-16:1, 3-16:0), ER membrane (iso2) (EC 2.3.1.20, 2.3.1.22, 2.3.1.26), encoded by ARE2 [YNR019W]. PMID 22345606.
- palmitoyl-CoA [endoplasmic reticulum membrane] + diglyceride (1-18:1, 2-16:1) [endoplasmic reticulum membrane] => CoA [endoplasmic reticulum membrane] + triglyceride (1-18:1, 2-16:1, 3-16:0) [endoplasmic reticulum membrane] + fwd efficiency r_2374_iso3_enzyme [cytoplasm]. diacylglycerol acyltransferase (1-18:1, 2-16:1, 3-16:0), ER membrane (iso3) (EC 2.3.1.20, 2.3.1.22, 2.3.1.26), encoded by DGA1 [YOR245C]. PMID 22345606.
- palmitoleoyl-CoA(4-) [endoplasmic reticulum membrane] + diglyceride (1-18:1, 2-16:1) [endoplasmic reticulum membrane] => CoA [endoplasmic reticulum membrane] + triglyceride (1-18:1, 2-16:1, 3-16:1) [endoplasmic reticulum membrane] + fwd efficiency r_2382_iso1_enzyme [cytoplasm]. diacylglycerol acyltransferase (1-18:1, 2-16:1, 3-16:1), ER membrane (iso1) (EC 2.3.1.20, 2.3.1.22, 2.3.1.26), encoded by ARE1 [YCR048W]. PMID 22345606.
- palmitoleoyl-CoA(4-) [endoplasmic reticulum membrane] + diglyceride (1-18:1, 2-16:1) [endoplasmic reticulum membrane] => CoA [endoplasmic reticulum membrane] + triglyceride (1-18:1, 2-16:1, 3-16:1) [endoplasmic reticulum membrane] + fwd efficiency r_2382_iso2_enzyme [cytoplasm]. diacylglycerol acyltransferase (1-18:1, 2-16:1, 3-16:1), ER membrane (iso2) (EC 2.3.1.20, 2.3.1.22, 2.3.1.26), encoded by ARE2 [YNR019W]. PMID 22345606.
- palmitoleoyl-CoA(4-) [endoplasmic reticulum membrane] + diglyceride (1-18:1, 2-16:1) [endoplasmic reticulum membrane] => CoA [endoplasmic reticulum membrane] + triglyceride (1-18:1, 2-16:1, 3-16:1) [endoplasmic reticulum membrane] + fwd efficiency r_2382_iso3_enzyme [cytoplasm]. diacylglycerol acyltransferase (1-18:1, 2-16:1, 3-16:1), ER membrane (iso3) (EC 2.3.1.20, 2.3.1.22, 2.3.1.26), encoded by DGA1 [YOR245C]. PMID 22345606.
- stearoyl-CoA [endoplasmic reticulum membrane] + diglyceride (1-18:1, 2-16:1) [endoplasmic reticulum membrane] => CoA [endoplasmic reticulum membrane] + triglyceride (1-18:1, 2-16:1, 3-18:0) [endoplasmic reticulum membrane] + fwd efficiency r_2390_iso1_enzyme [cytoplasm]. diacylglycerol acyltransferase (1-18:1, 2-16:1, 3-18:0), ER membrane (iso1) (EC 2.3.1.20, 2.3.1.22, 2.3.1.26), encoded by ARE1 [YCR048W]. PMID 22345606.
- stearoyl-CoA [endoplasmic reticulum membrane] + diglyceride (1-18:1, 2-16:1) [endoplasmic reticulum membrane] => CoA [endoplasmic reticulum membrane] + triglyceride (1-18:1, 2-16:1, 3-18:0) [endoplasmic reticulum membrane] + fwd efficiency r_2390_iso2_enzyme [cytoplasm]. diacylglycerol acyltransferase (1-18:1, 2-16:1, 3-18:0), ER membrane (iso2) (EC 2.3.1.20, 2.3.1.22, 2.3.1.26), encoded by ARE2 [YNR019W]. PMID 22345606.
- stearoyl-CoA [endoplasmic reticulum membrane] + diglyceride (1-18:1, 2-16:1) [endoplasmic reticulum membrane] => CoA [endoplasmic reticulum membrane] + triglyceride (1-18:1, 2-16:1, 3-18:0) [endoplasmic reticulum membrane] + fwd efficiency r_2390_iso3_enzyme [cytoplasm]. diacylglycerol acyltransferase (1-18:1, 2-16:1, 3-18:0), ER membrane (iso3) (EC 2.3.1.20, 2.3.1.22, 2.3.1.26), encoded by DGA1 [YOR245C]. PMID 22345606.
- oleoyl-CoA [endoplasmic reticulum membrane] + diglyceride (1-18:1, 2-16:1) [endoplasmic reticulum membrane] => CoA [endoplasmic reticulum membrane] + triglyceride (1-18:1, 2-16:1, 3-18:1) [endoplasmic reticulum membrane] + fwd efficiency r_2398_iso1_enzyme [cytoplasm]. diacylglycerol acyltransferase (1-18:1, 2-16:1, 3-18:1), ER membrane (iso1) (EC 2.3.1.20, 2.3.1.22, 2.3.1.26), encoded by ARE1 [YCR048W]. PMID 22345606.
- oleoyl-CoA [endoplasmic reticulum membrane] + diglyceride (1-18:1, 2-16:1) [endoplasmic reticulum membrane] => CoA [endoplasmic reticulum membrane] + triglyceride (1-18:1, 2-16:1, 3-18:1) [endoplasmic reticulum membrane] + fwd efficiency r_2398_iso2_enzyme [cytoplasm]. diacylglycerol acyltransferase (1-18:1, 2-16:1, 3-18:1), ER membrane (iso2) (EC 2.3.1.20, 2.3.1.22, 2.3.1.26), encoded by ARE2 [YNR019W]. PMID 22345606.
- oleoyl-CoA [endoplasmic reticulum membrane] + diglyceride (1-18:1, 2-16:1) [endoplasmic reticulum membrane] => CoA [endoplasmic reticulum membrane] + triglyceride (1-18:1, 2-16:1, 3-18:1) [endoplasmic reticulum membrane] + fwd efficiency r_2398_iso3_enzyme [cytoplasm]. diacylglycerol acyltransferase (1-18:1, 2-16:1, 3-18:1), ER membrane (iso3) (EC 2.3.1.20, 2.3.1.22, 2.3.1.26), encoded by DGA1 [YOR245C]. PMID 22345606.
- oleoyl-CoA [endoplasmic reticulum membrane] + 1-acyl-sn-glycerol 3-phosphate (18:1) [endoplasmic reticulum membrane] => CoA [endoplasmic reticulum membrane] + phosphatidate (1-18:1, 2-18:1) [endoplasmic reticulum membrane] + fwd efficiency r_2339_iso1_enzyme [cytoplasm]. 1-acyl-sn-glycerol-3-phosphate acyltransferase (1-18:1, 2-18:1), ER membrane (iso1) (EC 2.3.1.23, 2.3.1.51), encoded by SLC1 [YDL052C]. PMID 22345606.
- H2O [endoplasmic reticulum membrane] + phosphatidate (1-18:1, 2-18:1) [endoplasmic reticulum membrane] => 2 H+ [endoplasmic reticulum membrane] + phosphate [endoplasmic reticulum membrane] + diglyceride (1-18:1, 2-18:1) [endoplasmic reticulum membrane] + fwd efficiency r_2351_enzyme [cytoplasm]. PA phosphatase (1-18:1, 2-18:1), ER membrane (EC 3.1.3.4), encoded by PAH1 [YMR165C]. PMID 22345606.
- palmitoyl-CoA [endoplasmic reticulum membrane] + diglyceride (1-18:1, 2-18:1) [endoplasmic reticulum membrane] => CoA [endoplasmic reticulum membrane] + triglyceride (1-18:1, 2-18:1, 3-16:0) [endoplasmic reticulum membrane] + fwd efficiency r_2375_iso1_enzyme [cytoplasm]. diacylglycerol acyltransferase (1-18:1, 2-18:1, 3-16:0), ER membrane (iso1) (EC 2.3.1.20, 2.3.1.22, 2.3.1.26), encoded by ARE1 [YCR048W]. PMID 22345606.
- palmitoyl-CoA [endoplasmic reticulum membrane] + diglyceride (1-18:1, 2-18:1) [endoplasmic reticulum membrane] => CoA [endoplasmic reticulum membrane] + triglyceride (1-18:1, 2-18:1, 3-16:0) [endoplasmic reticulum membrane] + fwd efficiency r_2375_iso2_enzyme [cytoplasm]. diacylglycerol acyltransferase (1-18:1, 2-18:1, 3-16:0), ER membrane (iso2) (EC 2.3.1.20, 2.3.1.22, 2.3.1.26), encoded by ARE2 [YNR019W]. PMID 22345606.
- palmitoyl-CoA [endoplasmic reticulum membrane] + diglyceride (1-18:1, 2-18:1) [endoplasmic reticulum membrane] => CoA [endoplasmic reticulum membrane] + triglyceride (1-18:1, 2-18:1, 3-16:0) [endoplasmic reticulum membrane] + fwd efficiency r_2375_iso3_enzyme [cytoplasm]. diacylglycerol acyltransferase (1-18:1, 2-18:1, 3-16:0), ER membrane (iso3) (EC 2.3.1.20, 2.3.1.22, 2.3.1.26), encoded by DGA1 [YOR245C]. PMID 22345606.
- palmitoleoyl-CoA(4-) [endoplasmic reticulum membrane] + diglyceride (1-18:1, 2-18:1) [endoplasmic reticulum membrane] => CoA [endoplasmic reticulum membrane] + triglyceride (1-18:1, 2-18:1, 3-16:1) [endoplasmic reticulum membrane] + fwd efficiency r_2383_iso1_enzyme [cytoplasm]. diacylglycerol acyltransferase (1-18:1, 2-18:1, 3-16:1), ER membrane (iso1) (EC 2.3.1.20, 2.3.1.22, 2.3.1.26), encoded by ARE1 [YCR048W]. PMID 22345606.
- palmitoleoyl-CoA(4-) [endoplasmic reticulum membrane] + diglyceride (1-18:1, 2-18:1) [endoplasmic reticulum membrane] => CoA [endoplasmic reticulum membrane] + triglyceride (1-18:1, 2-18:1, 3-16:1) [endoplasmic reticulum membrane] + fwd efficiency r_2383_iso2_enzyme [cytoplasm]. diacylglycerol acyltransferase (1-18:1, 2-18:1, 3-16:1), ER membrane (iso2) (EC 2.3.1.20, 2.3.1.22, 2.3.1.26), encoded by ARE2 [YNR019W]. PMID 22345606.
- palmitoleoyl-CoA(4-) [endoplasmic reticulum membrane] + diglyceride (1-18:1, 2-18:1) [endoplasmic reticulum membrane] => CoA [endoplasmic reticulum membrane] + triglyceride (1-18:1, 2-18:1, 3-16:1) [endoplasmic reticulum membrane] + fwd efficiency r_2383_iso3_enzyme [cytoplasm]. diacylglycerol acyltransferase (1-18:1, 2-18:1, 3-16:1), ER membrane (iso3) (EC 2.3.1.20, 2.3.1.22, 2.3.1.26), encoded by DGA1 [YOR245C]. PMID 22345606.
- stearoyl-CoA [endoplasmic reticulum membrane] + diglyceride (1-18:1, 2-18:1) [endoplasmic reticulum membrane] => CoA [endoplasmic reticulum membrane] + triglyceride (1-18:1, 2-18:1, 3-18:0) [endoplasmic reticulum membrane] + fwd efficiency r_2391_iso1_enzyme [cytoplasm]. diacylglycerol acyltransferase (1-18:1, 2-18:1, 3-18:0), ER membrane (iso1) (EC 2.3.1.20, 2.3.1.22, 2.3.1.26), encoded by ARE1 [YCR048W]. PMID 22345606.
- stearoyl-CoA [endoplasmic reticulum membrane] + diglyceride (1-18:1, 2-18:1) [endoplasmic reticulum membrane] => CoA [endoplasmic reticulum membrane] + triglyceride (1-18:1, 2-18:1, 3-18:0) [endoplasmic reticulum membrane] + fwd efficiency r_2391_iso2_enzyme [cytoplasm]. diacylglycerol acyltransferase (1-18:1, 2-18:1, 3-18:0), ER membrane (iso2) (EC 2.3.1.20, 2.3.1.22, 2.3.1.26), encoded by ARE2 [YNR019W]. PMID 22345606.
- stearoyl-CoA [endoplasmic reticulum membrane] + diglyceride (1-18:1, 2-18:1) [endoplasmic reticulum membrane] => CoA [endoplasmic reticulum membrane] + triglyceride (1-18:1, 2-18:1, 3-18:0) [endoplasmic reticulum membrane] + fwd efficiency r_2391_iso3_enzyme [cytoplasm]. diacylglycerol acyltransferase (1-18:1, 2-18:1, 3-18:0), ER membrane (iso3) (EC 2.3.1.20, 2.3.1.22, 2.3.1.26), encoded by DGA1 [YOR245C]. PMID 22345606.
- oleoyl-CoA [endoplasmic reticulum membrane] + diglyceride (1-18:1, 2-18:1) [endoplasmic reticulum membrane] => CoA [endoplasmic reticulum membrane] + triglyceride (1-18:1, 2-18:1, 3-18:1) [endoplasmic reticulum membrane] + fwd efficiency r_2399_iso1_enzyme [cytoplasm]. diacylglycerol acyltransferase (1-18:1, 2-18:1, 3-18:1), ER membrane (iso1) (EC 2.3.1.20, 2.3.1.22, 2.3.1.26), encoded by ARE1 [YCR048W]. PMID 22345606.
- oleoyl-CoA [endoplasmic reticulum membrane] + diglyceride (1-18:1, 2-18:1) [endoplasmic reticulum membrane] => CoA [endoplasmic reticulum membrane] + triglyceride (1-18:1, 2-18:1, 3-18:1) [endoplasmic reticulum membrane] + fwd efficiency r_2399_iso2_enzyme [cytoplasm]. diacylglycerol acyltransferase (1-18:1, 2-18:1, 3-18:1), ER membrane (iso2) (EC 2.3.1.20, 2.3.1.22, 2.3.1.26), encoded by ARE2 [YNR019W]. PMID 22345606.
- oleoyl-CoA [endoplasmic reticulum membrane] + diglyceride (1-18:1, 2-18:1) [endoplasmic reticulum membrane] => CoA [endoplasmic reticulum membrane] + triglyceride (1-18:1, 2-18:1, 3-18:1) [endoplasmic reticulum membrane] + fwd efficiency r_2399_iso3_enzyme [cytoplasm]. diacylglycerol acyltransferase (1-18:1, 2-18:1, 3-18:1), ER membrane (iso3) (EC 2.3.1.20, 2.3.1.22, 2.3.1.26), encoded by DGA1 [YOR245C]. PMID 22345606.
- oleoyl-CoA [endoplasmic reticulum membrane] + 1-acyl-sn-glycerol 3-phosphate (18:1) [endoplasmic reticulum membrane] => CoA [endoplasmic reticulum membrane] + phosphatidate (1-18:1, 2-18:1) [endoplasmic reticulum membrane] + fwd efficiency r_2339_iso2_enzyme [cytoplasm]. 1-acyl-sn-glycerol-3-phosphate acyltransferase (1-18:1, 2-18:1), ER membrane (iso2) (EC 2.3.1.23, 2.3.1.51), encoded by ALE1 [YOR175C]. PMID 22345606.
- 2 H+ [endoplasmic reticulum membrane] + oleoyl-CoA [endoplasmic reticulum membrane] + glycerol 3-phosphate [endoplasmic reticulum membrane] => CoA [endoplasmic reticulum membrane] + 1-acyl-sn-glycerol 3-phosphate (18:1) [endoplasmic reticulum membrane] + fwd efficiency r_2311_iso2_enzyme [cytoplasm]. glycerol-3-phosphate acyltransferase (18:1), ER membrane (iso2) (EC 2.3.1.15, 2.3.1.42), encoded by GPT2 [YKR067W]. PMID 22345606.
- 2 H+ [endoplasmic reticulum membrane] + palmitoyl-CoA [endoplasmic reticulum membrane] + dihydroxyacetone phosphate [endoplasmic reticulum membrane] => CoA [endoplasmic reticulum membrane] + acylglycerone phosphate (16:0) [endoplasmic reticulum membrane] + fwd efficiency r_2312_iso1_enzyme [cytoplasm]. dihydroxyacetone phosphate acyltransferase (16:0), ER membrane (iso1) (EC 2.3.1.15, 2.3.1.42), encoded by SCT1 [YBL011W]. PMID 22345606.
- 2 H+ [endoplasmic reticulum membrane] + palmitoyl-CoA [endoplasmic reticulum membrane] + dihydroxyacetone phosphate [endoplasmic reticulum membrane] => CoA [endoplasmic reticulum membrane] + acylglycerone phosphate (16:0) [endoplasmic reticulum membrane] + fwd efficiency r_2312_iso2_enzyme [cytoplasm]. dihydroxyacetone phosphate acyltransferase (16:0), ER membrane (iso2) (EC 2.3.1.15, 2.3.1.42), encoded by GPT2 [YKR067W]. PMID 22345606.
- 2 H+ [endoplasmic reticulum membrane] + palmitoleoyl-CoA(4-) [endoplasmic reticulum membrane] + dihydroxyacetone phosphate [endoplasmic reticulum membrane] => CoA [endoplasmic reticulum membrane] + acylglycerone phosphate (16:1) [endoplasmic reticulum membrane] + fwd efficiency r_2313_iso1_enzyme [cytoplasm]. dihydroxyacetone phosphate acyltransferase (16:1), ER membrane (iso1) (EC 2.3.1.15, 2.3.1.42), encoded by SCT1 [YBL011W]. PMID 22345606.
- 2 H+ [endoplasmic reticulum membrane] + palmitoleoyl-CoA(4-) [endoplasmic reticulum membrane] + dihydroxyacetone phosphate [endoplasmic reticulum membrane] => CoA [endoplasmic reticulum membrane] + acylglycerone phosphate (16:1) [endoplasmic reticulum membrane] + fwd efficiency r_2313_iso2_enzyme [cytoplasm]. dihydroxyacetone phosphate acyltransferase (16:1), ER membrane (iso2) (EC 2.3.1.15, 2.3.1.42), encoded by GPT2 [YKR067W]. PMID 22345606.
- H2O + glycerol 1-phosphate => glycerol + phosphate + fwd efficiency r_4435_iso1_enzyme in the cytoplasm. glycerol-1-phosphate phosphohydrolase (iso1), encoded by GPP2 [YER062C].
- H2O + glycerol 1-phosphate => glycerol + phosphate + fwd efficiency r_4435_iso2_enzyme in the cytoplasm. glycerol-1-phosphate phosphohydrolase (iso2), encoded by GPP1 [YIL053W].
- phosphatidate (1-16:0, 2-16:1) [vacuolar membrane] + H2O [vacuolar membrane] => phosphate [vacuolar membrane] + diglyceride (1-16:0, 2-16:1) [vacuolar membrane] + 2 H+ [vacuolar membrane] + fwd efficiency r_2352_enzyme [cytoplasm]. PA phosphatase (1-16:0, 2-16:1), vacuolar membrane (EC 3.1.3.4, 3.1.3.81), encoded by DPP1 [YDR284C]. PMID 22345606.
- H2O [vacuolar membrane] + phosphatidate (1-16:0, 2-18:1) [vacuolar membrane] => phosphate [vacuolar membrane] + diglyceride (1-16:0, 2-18:1) [vacuolar membrane] + 2 H+ [vacuolar membrane] + fwd efficiency r_2353_enzyme [cytoplasm]. PA phosphatase (1-16:0, 2-18:1), vacuolar membrane (EC 3.1.3.4, 3.1.3.81), encoded by DPP1 [YDR284C]. PMID 22345606.
- H2O [vacuolar membrane] + phosphatidate (1-16:1, 2-16:1) [vacuolar membrane] => phosphate [vacuolar membrane] + diglyceride (1-16:1, 2-16:1) [vacuolar membrane] + 2 H+ [vacuolar membrane] + fwd efficiency r_2354_enzyme [cytoplasm]. PA phosphatase (1-16:1, 2-16:1), vacuolar membrane (EC 3.1.3.4, 3.1.3.81), encoded by DPP1 [YDR284C]. PMID 22345606.
- H2O [vacuolar membrane] + phosphatidate (1-16:1, 2-18:1) [vacuolar membrane] => phosphate [vacuolar membrane] + diglyceride (1-16:1, 2-18:1) [vacuolar membrane] + 2 H+ [vacuolar membrane] + fwd efficiency r_2355_enzyme [cytoplasm]. PA phosphatase (1-16:1, 2-18:1), vacuolar membrane (EC 3.1.3.4, 3.1.3.81), encoded by DPP1 [YDR284C]. PMID 22345606.
- H2O [vacuolar membrane] + phosphatidate (1-18:0, 2-16:1) [vacuolar membrane] => phosphate [vacuolar membrane] + diglyceride (1-18:0, 2-16:1) [vacuolar membrane] + 2 H+ [vacuolar membrane] + fwd efficiency r_2356_enzyme [cytoplasm]. PA phosphatase (1-18:0, 2-16:1), vacuolar membrane (EC 3.1.3.4, 3.1.3.81), encoded by DPP1 [YDR284C]. PMID 22345606.
- H2O [vacuolar membrane] + phosphatidate (1-18:0, 2-18:1) [vacuolar membrane] => phosphate [vacuolar membrane] + diglyceride (1-18:0, 2-18:1) [vacuolar membrane] + 2 H+ [vacuolar membrane] + fwd efficiency r_2357_enzyme [cytoplasm]. PA phosphatase (1-18:0, 2-18:1), vacuolar membrane (EC 3.1.3.4, 3.1.3.81), encoded by DPP1 [YDR284C]. PMID 22345606.
- H2O [vacuolar membrane] + phosphatidate (1-18:1, 2-16:1) [vacuolar membrane] => phosphate [vacuolar membrane] + diglyceride (1-18:1, 2-16:1) [vacuolar membrane] + 2 H+ [vacuolar membrane] + fwd efficiency r_2358_enzyme [cytoplasm]. PA phosphatase (1-18:1, 2-16:1), vacuolar membrane (EC 3.1.3.4, 3.1.3.81), encoded by DPP1 [YDR284C]. PMID 22345606.
- H2O [vacuolar membrane] + phosphatidate (1-18:1, 2-18:1) [vacuolar membrane] => phosphate [vacuolar membrane] + diglyceride (1-18:1, 2-18:1) [vacuolar membrane] + 2 H+ [vacuolar membrane] + fwd efficiency r_2359_enzyme [cytoplasm]. PA phosphatase (1-18:1, 2-18:1), vacuolar membrane (EC 3.1.3.4, 3.1.3.81), encoded by DPP1 [YDR284C]. PMID 22345606.
- phosphatidate (1-16:0, 2-16:1) [Golgi membrane] + H2O [Golgi membrane] => phosphate [Golgi membrane] + diglyceride (1-16:0, 2-16:1) [Golgi membrane] + 2 H+ [Golgi membrane] + fwd efficiency r_2360_enzyme [cytoplasm]. PA phosphatase (1-16:0, 2-16:1), Golgi membrane (EC 3.1.3.-, 3.1.3.4), encoded by LPP1 [YDR503C]. PMID 22345606.

Subsystem: Glycerolipid metabolism